1261068.4 (emmamglass/bacterialvaginosis_interactions): Reactions with no subsystem
Organism: Gardnerella vaginalis JCP8151B
95 reactions and 38 genes.
The model names genes by KEGG entries, such as bmx:BMS_2753. These are probably homologs, not this organism's own genes.

1. Pled, EC 2.7.7.65
   2 GTP <-> cdiGMP + 2 PPi + 2 H+  (cytosol)
   Genes: bmx:BMS_2753 or pcay:FRD00_28285 or dto:TOL2_C38020 or mbu:Mbur_1899 or cap:CLDAP_13880

2. Os03g0599800 protein, EC 5.4.99.30
   UDP-L-arabinofuranose <-> UDP-L-arabinose  (cytosol)
   Genes: clz:BIU88_00895 or gvg:HMPREF0421_20414

3. Se-Adenosylselenohomocysteine hydrolase, EC 3.3.1.1
   Se-Adenosylselenohomocysteine + H2O <-> Selenohomocysteine + Adenosine  (cytosol)
   Genes: gvh:HMPREF9231_1173

4. N-Acetylmuramoyl-Ala amidohydrolase, EC 3.5.1.28
   N-Acetylmuramoyl-Ala + H2O <-> N-Acetyl-D-muramoate + L-Alanine  (cytosol)
   Genes: aur:HMPREF9243_1865 or lpar:FAM21731_01288 or bbrd:BBBR_1259 or aft:BBF96_05200 or cth:Cthe_0605

5. aminopeptidase (ala-gln)
   L-ala-L-gln + H2O <-> L-Alanine + L-Glutamine  (cytosol)

6. Protein biosynthesis
   0.05 L-Histidine + 0.5 L-Lysine + 0.05 L-Tryptophan + 0.5 L-Alanine + 0.25 L-Arginine + 0.5 L-Asparagine + 0.5 L-Aspartate + 0.05 L-Cysteine + 0.25 L-Glutamine + 0.5 L-Glutamate + 0.5 Glycine + 0.5 L-Isoleucine + 0.5 L-Leucine + 0.25 L-Methionine + 0.5 L-Phenylalanine + 0.25 L-Proline + 0.5 L-Serine + 0.5 L-Threonine + 0.25 L-Tyrosine + 0.5 L-Valine + H2O + 20 ATP -> Protein biosynthesis + 20 ADP + 20 Phosphate  (cytosol)

7. Biomass Reaction
   0.4 Protein biosynthesis + 0.15 RNA transcription + 0.05 DNA replication + 0.05 Lipid + 0.2 Cell Wall polymer + 0.2 Cofactor Pool + 20 H2O + 20 ATP -> Biomass + 20 ADP + 20 Phosphate  (cytosol)

8. aminopeptidase (ala-his)
   L-ala-L-his + H2O <-> L-Alanine + L-Histidine  (cytosol)

9. aminopeptidase (ala-leu)
   L-ala-L-leu + H2O <-> L-Alanine + L-Leucine  (cytosol)

10. aminopeptidase (met-ala)
   L-met-L-ala + H2O <-> L-Alanine + L-Methionine  (cytosol)

11. para-aminobenzoate synthetase component II
   L-Glutamine + Chorismate -> ABEE + Pyruvate + L-Glutamate + H+  (cytosol)

12. (S)-2-Acetolactate pyruvate-lyase (carboxylating), EC 2.2.1.6
   2-Hydroxyethyl-ThPP + Pyruvate <-> (2S)-2-hydroxy-2-methyl-3-oxobutanoate + TPP  (cytosol)
   Genes: gvg:HMPREF0421_20896

13. (S)-2-Aceto-2-hydroxybutanoate pyruvate-lyase (carboxylating), EC 2.2.1.6
   2-Oxobutyrate + 2-Hydroxyethyl-ThPP <-> 2-Aceto-2-hydroxybutanoate + TPP  (cytosol)
   Genes: gvg:HMPREF0421_20896

14. 2-Acetolactate pyruvate-lyase (carboxylating), EC 2.2.1.6
   Pyruvate + 2-Hydroxyethyl-ThPP <-> TPP + ALCTT  (cytosol)
   Genes: gvg:HMPREF0421_20896

15. Ornithine Aminotransferase
   2-Oxoglutarate + 2,5-Diaminopentanoate <-> L-Glutamate + L-Glutamate5-semialdehyde  (cytosol)

16. Cofactor Pool
   0.005 Mn2+ + 0.005 Ca2+ + 0.005 BIOT + 0.005 PAN + 0.005 Pyridoxol + 0.005 Folate + 0.005 Nicotinamide + 0.005 ABEE + 0.005 Riboflavin + 0.005 Thiamin + 0.005 Co2+ + 0.005 Mg + 0.005 Na+ + 0.005 Fe2+ + 0.005 K+ + 0.005 Cl- + 0.005 Acetyl-CoA + 0.0005 CoA + 0.0005 FAD + 0.005 NAD + 0.005 NADH + 0.005 NADP + 0.005 NADPH + 0.005 ATP + 0.005 ADP + 0.5 Phosphate + 0.005 PPi + 0.005 GTP + 0.005 GDP -> Cofactor Pool  (cytosol)

17. ATP:N-acetyl-D-glucosamine 1-phosphotransferase, EC 2.7.1.162
   N-Acetyl-beta-D-glucosamine + ATP <-> 2-acetamido-2-deoxy-1-O-phosphonato-alpha-D-glucopyranose + ADP + H+  (cytosol)
   Genes: mro:MROS_1678 or cgrn:4412665_01849

18. dTDPglucose 4-epimerase, EC 5.1.3.2
   dTDPglucose <-> dTDP-galactose  (cytosol)
   Genes: con:TQ29_09885 or gva:HMPREF0424_1119

19. tRNA-guanine:queuine tRNA-ribosyltransferase, EC 2.4.2.29
   Base Q + tRNA guanine <-> tRNA queuine + Guanine  (cytosol)
   Genes: gvg:HMPREF0421_20187

20. Alpha-Amylase, Amy3, Putative / 1,4-Alpha-D-Glucan Glucanohydrolase, Putative, EC 3.2.1.1
   Starch <-> Dextrin  (cytosol)
   Genes: gvg:HMPREF0421_20579

21. ATP:adenylylsulfate 3'-phosphotransferase, EC 2.7.1.25
   Adenylylselenate + ATP <-> 3'-Phosphoadenylylselenate + ADP + H+  (cytosol)
   Genes: gak:X907_0578 or abq:ABAZ39_06030

22. rxn11637
   NADPH + 3'-Phosphoadenylylselenate <-> NADP + Adenosine 3-5-bisphosphate + H+ + Selenite  (cytosol)

23. 3'(2'),5'-BISPHOSPHATE-NUCLEOTIDASE-RXN, EC 3.1.3.7
   Adenosine 3-5-bisphosphate + H2O -> Phosphate + AMP  (cytosol)
   Genes: kst:KSMBR1_2007 or gvg:HMPREF0421_20492

24. Hydrogen selenide:NADP+ oxidoreductase, EC 1.8.1.2
   3 H2O + 3 NADPH + Selenide <-> 3 NADP + 10 H+ + Selenite  (cytosol)

25. Hydrogen-sulfide:ferredoxin oxidoreductase, EC 1.8.7.1
   3 H2O + Selenide + 6 Oxidizedferredoxin <-> 7 H+ + Selenite + 6 Reducedferredoxin  (cytosol)

26. Monocarboxylic acid amide amidohydrolase, EC 3.5.1.4
   Monocarboxylic acid amide + H2O <-> Carboxylic acid + NH3  (cytosol)
   Genes: lagg:B0E33_10030 or vei:Veis_0353

27. Atp:L-Selenomethione S-Adenosyltransferase, EC 2.5.1.6
   Selenomethionine + H2O + ATP <-> Se-Adenosylselenomethionine + Phosphate + PPi + H+  (cytosol)
   Genes: gvh:HMPREF9231_0802

28. Fructokinase, EC 2.7.1.1, 2.7.1.4
   ATP + D-Fructose <-> ADP + H+ + D-fructose-6-phosphate  (cytosol)
   Genes: gvh:HMPREF9231_0350

29. R05617_c
   14 Farnesylfarnesylgeraniol + 37 1-4-Dihydroxy-2-naphthoate <-> 27 CO2 + 14 PPi + 135 H+ + 47 2dmmq7  (cytosol)
   Genes: gvh:HMPREF9231_0993

30. Udp-N-Acetyl-D-Galactosamine:D-Glucuronyl-N-Acetyl-1,3-Beta-D-Galactosaminylproteoglycan Beta-1,4-N-Acetylgalactosaminyltransferase, EC 2.4.1.175
   D-Glucuronyl-N-acetyl-1,3-beta-D-galactosaminylproteoglycan + UDP-N-acetyl-D-galactosamine <-> N-Acetyl-beta-D-galactosaminyl-1,4-beta-D-glucuronyl-N-acetyl-1,3- beta-D-galactosaminylproteoglycan + UDP  (cytosol)
   Genes: fbl:Fbal_0446

31. Udp Glucose Nad 6 Oxidoreductase
   H2O + NAD + UDP-glucose -> NADH + 4 H+ + UDPglucuronate  (cytosol)
   Genes: sst:SSUST3_0748

32. Alpha-D-Glucuronate:N-Acetyl-Beta-D-Galactosaminyl-(1->4)-Beta-D-Glucuronosyl-Proteoglycan 3-Beta-Glucuronosyltransferase, EC 2.4.1.226
   N-Acetyl-beta-D-galactosaminyl-(1->4)-beta-D- glucuronosylproteoglycan + UDPglucuronate <-> beta-D-Glucuronosyl-(1->3)-N-acetyl-beta-D-galactosaminyl-(1->4)- beta-D-glucuronosylproteoglycan + UDP  (cytosol)
   Genes: fbl:Fbal_0446

33. biotin carboxylase, EC 6.3.4.14
   ATP + H2CO3 + Holo-[carboxylase] <-> Carboxybiotin-carboxyl-carrier protein + ADP + Phosphate + H+  (cytosol)
   Genes: gvg:HMPREF0421_21230

34. Cyanoglycoside glucohydrolase, EC 3.2.1.21
   Cyanoglycoside + H2O <-> Cyanohydrin + D-Glucose  (cytosol)
   Genes: now:GBF35_11770

35. B-Galactosidase, EC 3.2.1.108, 3.2.1.23
   Galactose + D-Glucose -> LACT + H2O  (cytosol)
   Genes: lrs:PX52LOC_03356

36. CTP:tRNA cytidylyltransferase, EC 2.7.7.72
   tRNA with a 3' cytidine + CTP <-> tRNA with a 3' CC + PPi + H+  (cytosol)
   Genes: scd:Spica_1403

37. ATP:tRNA adenylyltransferase, EC 2.7.7.72
   tRNA with a 3' CC + ATP <-> tRNA with a 3' CCA end + PPi + H+  (cytosol)
   Genes: scd:Spica_1403

38. ornithine carbamoyltransferase, EC 2.1.3.3
   2,5-Diaminopentanoate + Carbamoylphosphate -> Phosphate + H+ + Citrulline  (cytosol)

39. Sodium Pump, EC 3.6.3.9, 7.2.2.l
   H2O [extracellular] + 2 K+ [extracellular] + 3 Na+ [extracellular] + ATP [cytosol] <-> 2 K+ [cytosol] + 3 Na+ [cytosol] + ADP [cytosol] + Phosphate [cytosol] + H+ [cytosol]

40. L-Aspartate:ammonia ligase (ADP-forming), EC 6.3.1.4
   ATP + NH3 + L-Aspartate -> L-Asparagine + ADP + Phosphate + H+  (cytosol)

41. Myristicoyl-CoA desaturase (n-C14:0CoA -> n-C14:1CoA)
   Myristoyl-CoA + NADPH + O2 + 2 H+ <-> Tetradecenoyl-CoA + 2 H2O + NADP  (cytosol)

42. Fatty acid oxidation (double bond on odd num. carbon), peroxisomal
   6 H2O + 6 NAD + 5 O2 + 6 CoA + Tetradecenoyl-CoA <-> 6 NADH + 7 Acetyl-CoA + 5 H2O2 + 7 H+  (cytosol)

43. b-ketoacyl synthetase (n-C18:1)
   15 NADPH + Acetyl-CoA + 22 H+ + 8 Malonyl-CoA <-> 7 H2O + 15 NADP + 9 CoA + 8 CO2 + octadecenoate  (cytosol)

44. fatty-acid--CoA ligase (octadecenoate)
   octadecenoate + ATP + CoA <-> PPi + AMP + Octadecenoyl-CoA  (cytosol)

45. stearoyl-CoA desaturase (n-C18:0CoA -> n-C18:1CoA)
   strcoa + NADPH + O2 + 2 H+ <-> Octadecenoyl-CoA + 2 H2O + NADP  (cytosol)

46. fatty acid oxidation (tetradecansoyl-CoA), peroxisomal
   3 H2O + 3 NAD + 3 O2 + 3 CoA + Lignoceroyl-CoA <-> 3 NADH + 3 Acetyl-CoA + 3 H2O2 + 3 H+ + strcoa  (cytosol)

47. stearoyl-1-acylglycerol-3-phosphate O-acyltransferase, EC 2.3.1.51
   H+ + strcoa + 1-octadecanoyl-sn-glycerol 3-phosphate <-> CoA + 1,2-dioctadecanoyl-sn-glycerol 3-phosphate  (cytosol)

48. cardiolipin hydrolase (periplasm, n-C18:0)
   cardiolipin tetraoctadecanoyl + H2O <-> 1,2-dioctadecanoyl-sn-glycerol 3-phosphate + Phosphatidylglycerol dioctadecanoyl  (cytosol)

49. cardiolipin synthase (periplasmic, n-C18:0)
   2 Phosphatidylglycerol dioctadecanoyl <-> cardiolipin tetraoctadecanoyl + Glycerol  (cytosol)

50. Lipid composition
   0.005 Diglucosyl-1,2 dimyristoylglycerol + 0.005 Phosphatidylglycerophosphate ditetradecanoyl + 0.005 Phosphatidylglycerophosphate dihexadecanoyl + 0.005 Phosphatidylglycerol dioctadecanoyl + 0.005 Diglucosyl-1,2 dipalmitoylglycerol + 0.005 Monoglucosyl-1,2 dipalmitoylglycerol + 0.005 Monoglucosyl-1,2 dimyristoylglycerol -> Lipid  (cytosol)

51. acyl carrier protein synthase, mitochondrial
   H2O + CoA -> Adenosine 3-5-bisphosphate + 2 H+ + Phosphopantetheine  (cytosol)

52. 5',5'''-P-1,P-4-tetraphosphate phosphorylase
   ADP + GTP + H+ <-> H2O + Phosphate + AppppA  (cytosol)

53. Phosphatidylglycerol synthase (n-C16:0), EC 2.7.8.5
   CDP-1,2-dihexadecanoylglycerol + Glycerol-3-phosphate <-> Phosphatidylglycerophosphate dihexadecanoyl + CMP  (cytosol)

54. aminopeptidase (pro-gly), EC 3.4.11.2
   L-Prolinylglycine + H2O -> Glycine + 2 H+ + L-Proline  (cytosol)

55. Acetyl-Phosphate Ammonia:Thioredoxin Disulfide Oxidoreductase(Glycine-Forming), EC 1.21.4.2
   H2O + NH3 + Acetylphosphate + trdox <-> Phosphate + Glycine + H+ + trdrd  (cytosol)

56. O3-Acetyl-L-serine acetate-lyase (adding hydrogen sulfide), EC 2.5.1.47, 2.5.1.49
   H2S2O3 + O-Acetyl-L-serine + trdrd <-> Sulfite + L-Cysteine + trdox + Acetate + H+  (cytosol)
   Genes: gvg:HMPREF0421_21031 or pfla:Pflav_073950

57. Citrate Oxaloacetate-Lyase (Forming Acetate From The Pro-S Carboxymethyl Group Of Citrate), EC 4.1.3.6
   Citrate <-> Acetate + Oxaloacetate  (cytosol)

58. Hydrogen Sulfide Nadp Oxidoreductase
   3 H2O + NADP + H2S <-> NADPH + 5 H+ + Sulfite  (cytosol)

59. biotin synthase (ala-L producing)
   L-Cysteine + Dethiobiotin -> L-Alanine + 2 H+ + BIOT  (cytosol)

60. Decaprenyl diphosphate synthase
   7 Isopentenyldiphosphate + Farnesyldiphosphate <-> (E,E,E,E,E,E,E,Z,Z) Decaprenyl diphosphate + 7 PPi + 7 H+  (cytosol)

61. undecaprenyl-diphosphate synthase
   (E,E,E,E,E,E,E,Z,Z) Decaprenyl diphosphate + Isopentenyldiphosphate <-> PPi + H+ + Bactoprenyl diphosphate  (cytosol)

62. CDP-Diacylglycerol pyrophostatase (n-C16:0), EC 3.6.1.26
   CDP-1,2-dihexadecanoylglycerol + H2O <-> CMP + H+ + 1,2-dihexadecanoyl-sn-glycerol 3-phosphate  (cytosol)

63. palmitoyl-1-acylglycerol-3-phosphate O-acyltransferase, EC 2.3.1.51
   1-hexadecanoyl-sn-glycerol 3-phosphate + Palmitoyl-CoA <-> 1,2-dihexadecanoyl-sn-glycerol 3-phosphate + CoA  (cytosol)

64. diacylglycerol kinase (n-C16:0), EC 2.7.1.107
   1,2-Diacyl-sn-glycerol dihexadecanoyl + ATP <-> ADP + 1,2-dihexadecanoyl-sn-glycerol 3-phosphate  (cytosol)

65. fatty-acid--CoA ligase (n-C24:0), peroxisomal
   tetracosanoate + ATP + CoA -> Lignoceroyl-CoA + PPi + AMP + H+  (cytosol)

66. Phosphatidylglycerol synthase (n-C14:0), EC 2.7.8.5
   CDP-1,2-ditetradecanoylglycerol + Glycerol-3-phosphate <-> Phosphatidylglycerophosphate ditetradecanoyl + CMP  (cytosol)

67. UTP:Sedoheptulose 7-phosphate 1-phosphotransferase, EC 2.7.1.11
   UTP + Sedoheptulose7-phosphate <-> UDP + H+ + Sedoheptulose 1,7-bisphosphate  (cytosol)

68. palmitoyl-UDP-glucosyltransferase (monoglucosyl)
   UDP-glucose + 1,2-Diacyl-sn-glycerol dihexadecanoyl <-> UDP + Monoglucosyl-1,2 dipalmitoylglycerol  (cytosol)

69. palmitoyl-UDP-glucosyltransferase (diglucosyl)
   Monoglucosyl-1,2 dipalmitoylglycerol + UDP-glucose <-> Diglucosyl-1,2 dipalmitoylglycerol + UDP  (cytosol)

70. myristoyl-UDP-glucosyltransferase (monoglucosyl)
   1,2-Diacyl-sn-glycerol ditetradecanoyl + UDP-glucose <-> Monoglucosyl-1,2 dimyristoylglycerol + UDP  (cytosol)

71. myristoyl-UDP-glucosyltransferase (diglucosyl)
   UDP-glucose + Monoglucosyl-1,2 dimyristoylglycerol <-> UDP + Diglucosyl-1,2 dimyristoylglycerol  (cytosol)

72. CTP:D-fructose-6-phosphate 1-phosphotransferase, EC 2.7.1.11
   CTP + 6-O-phosphonato-beta-D-fructofuranose <-> 1,6-di-O-phosphonato-beta-D-fructofuranose + H+ + CDP  (cytosol)

73. diacylglycerol kinase (n-C14:0), EC 2.7.1.107
   ATP + 1,2-Diacyl-sn-glycerol ditetradecanoyl <-> ADP + 1,2-ditetradecanoyl-sn-glycerol 3-phosphate  (cytosol)

74. myristoyl-1-acylglycerol-3-phosphate O-acyltransferase, EC 2.3.1.51
   1-tetradecanoyl-sn-glycerol 3-phosphate + H+ + Myristoyl-CoA <-> 1,2-ditetradecanoyl-sn-glycerol 3-phosphate + CoA  (cytosol)

75. CDP-Diacylglycerol pyrophostatase (n-C14:0), EC 3.6.1.26
   CDP-1,2-ditetradecanoylglycerol + H2O <-> CMP + H+ + 1,2-ditetradecanoyl-sn-glycerol 3-phosphate  (cytosol)

76. Protoporphyrinogen oxidase, EC 1.3.3.4
   3 O2 + 6 H+ + ProtoporphyrinogenIX <-> 6 H2O + Protoporphyrin  (cytosol)

77. protoporphyrinogen oxidase anaerobic
   ProtoporphyrinogenIX <-> 6 H+ + Protoporphyrin  (cytosol)

78. Utp-Monosaccharide-1-Phosphate Uridylyltransferase, EC 2.7.7.64
   UTP + N-Acetyl-D-glucosamine1-phosphate <-> PPi + UDP-N-acetyl-D-mannosamine  (cytosol)

79. myristoyl-glycerol-3-phosphate O-acyltransferase, EC 2.3.1.15
   Glycerol-3-phosphate + Myristoyl-CoA <-> CoA + 1-tetradecanoyl-sn-glycerol 3-phosphate  (cytosol)

80. Peptidoglycan synthesis
   Undecaprenyl-diphospho-N-acetylmuramoyl-(N-acetylglucosamine)-L-alanyl-gamma-D-glutamyl-L-lysyl-D-alanyl-D-alanine + Undecaprenyl-diphospho-N-acetylmuramoyl--N-acetylglucosamine-L-ala-D-glu-meso-2-6-diaminopimeloyl-D-ala-D-ala + 4 ATP + H2O -> generic peptidoglycan (mass) + Bactoprenyl diphosphate + 0.5 D-Alanine + 4 ADP + 4 Phosphate  (cytosol)

81. tetrapeptide L,D-carboxypeptidase
   L-alanine-D-glutamate-meso-2,6-diaminoheptanedioate-D-alanine + H2O <-> D-Alanine + L-alanine-D-glutamate-meso-2,6-diaminoheptanedioate  (cytosol)

82. UDP-N-acetylmuramate:L-alanyl-gamma-D-glutamyl-meso-diaminopimelate ligase
   L-alanine-D-glutamate-meso-2,6-diaminoheptanedioate + ATP + UDP-MurNAc <-> ADP + Phosphate + H+ + UDP-N-acetylmuramoyl-L-alanyl-D-gamma-glutamyl-meso-2-6-diaminopimelate  (cytosol)

83. Gram positive cell wall biosynthesis
   0.05 Teichoic acid + 1.5 generic peptidoglycan (mass) -> Cell Wall polymer  (cytosol)

84. Nicotinate Nucleotide Pyrophosphate Phosphoribosyltransferase Carboxylating
   H+ + 5 PRPP + 3 Quinolinate -> 6 PPi + 13 CO + 3 Nicotinate ribonucleotide  (cytosol)

85. Teichoic acid biosynthesis
   N-Acetyl-beta-D-mannosaminyl-1,4-N-acetyl-D- glucosaminyldiphosphoundecaprenol + CDPglycerol -> CMP + Teichoic acid  (cytosol)

86. DNA replication
   dATP + 0.5 dCTP + TTP + 0.5 dGTP + 4 ATP + H2O -> DNA replication + 4 ADP + 4 Phosphate + PPi  (cytosol)

87. (E)-Octaprenyl-Diphosphate:Isopentenyl-Diphosphate Octaprenyltranstransferase, EC 2.5.1.-, 2.5.1.84, 2.5.1.85
   Isopentenyldiphosphate + Farnesylfarnesylgeraniol -> Solanesyl diphosphate + PPi + H+  (cytosol)

88. OPPSYN-RXN, EC 2.5.1.-
   Solanesyl diphosphate + Isopentenyldiphosphate -> PPi + H+ + (2E,6E,10E,14E,18E,22E,26E,30E,34E)-3,7,11,15,19,23,27,31,35,39-decamethyltetraconta-2,6,10,14,18,22,26,30,34,38-decaen-1-yl diphosphate  (cytosol)

89. undecaprenyl-diphosphate synthase
   (2E,6E,10E,14E,18E,22E,26E,30E,34E)-3,7,11,15,19,23,27,31,35,39-decamethyltetraconta-2,6,10,14,18,22,26,30,34,38-decaen-1-yl diphosphate + Isopentenyldiphosphate -> PPi + H+ + Bactoprenyl diphosphate  (cytosol)

90. R08125, EC 3.5.-.-
   H2O + Fructoselysine 6-phosphate <-> L-Lysine + 6-O-phosphonato-alpha-D-glucopyranose  (cytosol)

91. Glucose 6-Phosphate Dehydrogenase (G6P-A), EC 1.1.1.49
   NADP + 6-O-phosphonato-alpha-D-glucopyranose <-> NADPH + H+ + 6-phospho-D-glucono-1-5-lactone  (cytosol)
   Genes: gvg:HMPREF0421_21326

92. RNA transcription
   0.5 CTP + 0.5 UTP + 2 ATP + 0.5 GTP + H2O -> RNA transcription + 2 ADP + 2 Phosphate + PPi  (cytosol)

93. Glycerol-3-Phosphate: Acyl-Coa Acyltransferase (16:0), EC 2.3.1.15
   H+ + Glycerol-3-phosphate + Palmitoyl-CoA <-> CoA + 1-hexadecanoyl-sn-glycerol 3-phosphate  (cytosol)

94. rxn41785_c, EC 1.17.1.11
   NAD + 2 Formate + 2 Oxidized-ferredoxins <-> NADH + 2 CO2 + H+ + 2 Reduced-ferredoxins  (cytosol)

95. rxn41598_c, EC 1.18.6.2
   40 H2O + 40 ATP + N2 + 12 Reduced-ferredoxins <-> 40 ADP + 40 Phosphate + 2 NH3 + 26 H+ + 3 H2 + 12 Oxidized-ferredoxins  (cytosol)

Genes: bmx:BMS_2753, pcay:FRD00_28285, dto:TOL2_C38020, mbu:Mbur_1899, cap:CLDAP_13880, gvg:HMPREF0421_21031, pfla:Pflav_073950, clz:BIU88_00895, gvg:HMPREF0421_20414, gvh:HMPREF9231_1173, kst:KSMBR1_2007, gvg:HMPREF0421_20492, aur:HMPREF9243_1865, lpar:FAM21731_01288, bbrd:BBBR_1259, aft:BBF96_05200, cth:Cthe_0605, mro:MROS_1678, cgrn:4412665_01849, con:TQ29_09885, gva:HMPREF0424_1119, gvg:HMPREF0421_20187, gvg:HMPREF0421_20579, gak:X907_0578, abq:ABAZ39_06030, lagg:B0E33_10030, vei:Veis_0353, gvh:HMPREF9231_0802, gvg:HMPREF0421_21326, gvh:HMPREF9231_0350, gvg:HMPREF0421_20896, gvh:HMPREF9231_0993, fbl:Fbal_0446, sst:SSUST3_0748, gvg:HMPREF0421_21230, now:GBF35_11770, lrs:PX52LOC_03356, scd:Spica_1403